sve_target_model_sco_complete (kaist-sbml/gem): Tyrosine, Tryptophan, and Phenylalanine Metabolism
Organism: an organism or community that the file does not name
28 reactions and 38 genes.

- D-Erythrose 4-phosphate + H2O + Phosphoenolpyruvate => Phosphate + 2-Dehydro-3-deoxy-D-arabino-heptonate 7-phosphate in the cytoplasm. 3-deoxy-D-arabino-heptulosonate 7-phosphate synthetase (EC 2.5.1.54), encoded by SVEN_RS08725 or SVEN_RS30985 or SVEN_RS04440.
- 2-Dehydro-3-deoxy-D-arabino-heptonate 7-phosphate => Phosphate + 3-Dehydroquinate in the cytoplasm. 3-dehydroquinate synthase (EC 4.2.3.4), encoded by SVEN_RS05330.
- 3-Dehydroquinate => 3-Dehydroshikimate + H2O in the cytoplasm. 3-dehydroquinate dehydratase, irreversible (EC 4.2.1.10), encoded by SVEN_RS05325.
- H+ + NADPH + 3-Dehydroshikimate <=> Shikimate + NADP+ in the cytoplasm. shikimate dehydrogenase (EC 1.1.1.25, 1.1.1.282), encoded by SVEN_RS05345.
- ATP + Shikimate => H+ + ADP + Shikimate 5-phosphate in the cytoplasm. shikimate kinase (EC 2.7.1.71), encoded by SVEN_RS05335.
- Shikimate 5-phosphate + Phosphoenolpyruvate <=> 5-O-(1-Carboxyvinyl)-3-phosphoshikimate + Phosphate in the cytoplasm. 3-phosphoshikimate 1-carboxyvinyltransferase (EC 2.5.1.19), encoded by SVEN_RS24150 or SVEN_RS26540.
- 5-O-(1-Carboxyvinyl)-3-phosphoshikimate => chorismate + Phosphate in the cytoplasm. chorismate synthase (EC 4.2.3.5), encoded by SVEN_RS05340.
- chorismate + L-Glutamine => H+ + Pyruvate + Anthranilate + L-Glutamate in the cytoplasm. anthranilate synthase (EC 4.1.3.27), encoded by (SVEN_RS30975 and SVEN_RS04455 and SVEN_RS17965 and SVEN_RS02420 and SVEN_RS08325 and SVEN_RS04455 and SVEN_RS30980 and SVEN_RS05575) or SVEN_RS02420 or SVEN_RS08325 or SVEN_RS04455 or SVEN_RS30980 or SVEN_RS05575.
- Anthranilate + 5-Phospho-alpha-D-ribose 1-diphosphate => Diphosphate + N-(5-Phospho-D-ribosyl)anthranilate in the cytoplasm. anthranilate phosphoribosyltransferase (EC 2.4.2.18), encoded by SVEN_RS08870 or SVEN_RS30965.
- N-(5-Phospho-D-ribosyl)anthranilate => 1-(2-Carboxyphenylamino)-1-deoxy-D-ribulose 5-phosphate in the cytoplasm. phosphoribosylanthranilate isomerase (irreversible) (EC 5.3.1.24), encoded by SVEN_RS08360.
- H+ + 1-(2-Carboxyphenylamino)-1-deoxy-D-ribulose 5-phosphate => H2O + C'-(3-Indolyl)-glycerol 3-phosphate + CO2 in the cytoplasm. indole-3-glycerol-phosphate synthase (EC 4.1.1.48), encoded by SVEN_RS08305 or SVEN_RS30960.
- L-Serine + C'-(3-Indolyl)-glycerol 3-phosphate => L-Tryptophan + H2O + Glyceraldehyde 3-phosphate in the cytoplasm. tryptophan synthase (indoleglycerol phosphate) (EC 4.2.1.20), encoded by SVEN_RS08290 and SVEN_RS08295.
- L-Tryptophan + O2 => L-Formylkynurenine in the cytoplasm. L-Tryptophan:oxygen 2,3-oxidoreductase (decyclizing) (EC 1.13.11.11, 1.13.11.52), encoded by SVEN_RS16840.
- L-Formylkynurenine + H2O => L-Kynurenine + H+ + Formate in the cytoplasm. N-Formyl-L-kynurenine amidohydrolase (EC 3.5.1.9), encoded by SVEN_RS16830.
- L-Kynurenine + H2O => H+ + L-Alanine + Anthranilate in the cytoplasm. kynureninase (EC 3.7.1.3), encoded by SVEN_RS16835.
- L-Formylkynurenine + H2O => H+ + N-Formylanthranilate + L-Alanine in the cytoplasm. L-Formylkynurenine hydrolase (EC 3.7.1.3), encoded by SVEN_RS16835.
- N-Formylanthranilate + H2O => H+ + Anthranilate + Formate in the cytoplasm. N-Formylanthranilate amidohydrolase, encoded by SVEN_RS16830.
- C'-(3-Indolyl)-glycerol 3-phosphate => Indole + Glyceraldehyde 3-phosphate in the cytoplasm. tryptophan synthase (indoleglycerol phosphate) (EC 4.1.2.8, 4.2.1.20), encoded by SVEN_RS08290 and SVEN_RS08295.
- L-Serine + Indole => H2O + L-Tryptophan in the cytoplasm. tryptophan synthase (indole) (EC 4.2.1.122, 4.2.1.20), encoded by SVEN_RS08290 and SVEN_RS08295.
- 2-Oxoglutarate + L-Phenylalanine <=> L-Glutamate + Phenylpyruvate in the cytoplasm. phenylalanine transaminase (EC 2.6.1.1, 2.6.1.5, 2.6.1.57), encoded by SVEN_RS07360 or SVEN_RS08380 or SVEN_RS18335 or SVEN_RS21525 or SVEN_RS16920.
- L-Tyrosine + 2-Oxoglutarate <=> L-Glutamate + 3-(4-Hydroxyphenyl)pyruvate in the cytoplasm. tyrosine transaminase (EC 2.6.1.1, 2.6.1.5, 2.6.1.57), encoded by SVEN_RS07360 or SVEN_RS08380 or SVEN_RS18335 or SVEN_RS21525 or SVEN_RS16920.
- 3-(4-Hydroxyphenyl)pyruvate + O2 => CO2 + Homogentisate in the cytoplasm. 4-Hydroxyphenylpyruvate:oxygen oxidoreductase (EC 1.13.11.27), encoded by SVEN_RS13225.
- Homogentisate + O2 => 4-Maleylacetoacetate + H+ in the cytoplasm. Homogentisate:oxygen 1,2-oxidoreductase (decyclizing) (EC 1.13.11.5), encoded by SVEN_RS06515.
- chorismate => Prephenate in the cytoplasm. chorismate mutase (EC 5.4.99.5), encoded by SVEN_RS08100.
- NAD+ + Prephenate => 3-(4-Hydroxyphenyl)pyruvate + CO2 + NADH in the cytoplasm. prephenate dehydrogenase (EC 1.3.1.12), encoded by SVEN_RS06810.
- H+ + Prephenate => CO2 + H2O + Phenylpyruvate in the cytoplasm. prephenate dehydratase (EC 4.2.1.51, 4.2.1.91), encoded by SVEN_RS18455.
- H2O + 4-Fumarylacetoacetate => H+ + Acetoacetate + Fumarate in the cytoplasm. fumarylacetoacetase (EC 3.7.1.2), encoded by SVEN_RS21235.
- H2O + 3-Hydroxy-L-kynurenine => L-Alanine + 3-Hydroxyanthranilate in the cytoplasm. 3-Hydroxy-L-kynurenine hydrolase (EC 3.7.1.3), encoded by SVEN_RS16835.

Genes: SVEN_RS13225, SVEN_RS08870, SVEN_RS30965, SVEN_RS30975, SVEN_RS04455, SVEN_RS17965, SVEN_RS02420, SVEN_RS08325, SVEN_RS30980, SVEN_RS05575, SVEN_RS08100, SVEN_RS05340, SVEN_RS08725, SVEN_RS30985, SVEN_RS04440, SVEN_RS05330, SVEN_RS05325, SVEN_RS16830, SVEN_RS21235, SVEN_RS06515, SVEN_RS16835, SVEN_RS08305, SVEN_RS30960, SVEN_RS07360, SVEN_RS08380, SVEN_RS18335, SVEN_RS21525, SVEN_RS16920, SVEN_RS06810, SVEN_RS18455, SVEN_RS08360, SVEN_RS24150, SVEN_RS26540, SVEN_RS05345, SVEN_RS05335, SVEN_RS16840, SVEN_RS08290, SVEN_RS08295